One subsystem of Path2Models BMID000000142348, a genome-scale metabolic model of Bordetella parapertussis (strain Bpp5): 28 reactions and 45 genes.
The model assigns no subsystems; reactions are grouped by the KEGG pathway of their KEGG reaction, so a group may be only a fragment of its pathway. Arrows are two-way because the pipeline did not curate directions.

1. D-fructose-1,6-bisphosphate D-glyceraldehyde-3-phosphate-lyase (glycerone-phosphate-forming), EC 4.1.2.13
   D-fructofuranose 1,6-bisphosphate(4-) <-> D-glyceraldehyde 3-phosphate + glycerone phosphate  (intracellular)
   Genes: BN117_3460
   KEGG R01068, R01070

2. D-Fructose-1,6-bisphosphate 1-phosphohydrolase, EC 3.1.3.11
   H2O + D-fructofuranose 1,6-bisphosphate(4-) <-> beta-D-fructofuranose 6-phosphate(2-) + phosphate  (intracellular)
   Genes: BN117_1808
   KEGG R00762, R04780

3. ATP:D-fructose-6-phosphate 1-phosphotransferase, EC 2.7.1.11
   H(+) + D-fructofuranose 1,6-bisphosphate(4-) + ADP <-> ATP + beta-D-fructofuranose 6-phosphate(2-)  (intracellular)
   Genes: BN117_1808
   KEGG R00756, R04779

4. 3-Phosphoserine:2-oxoglutarate aminotransferase, EC 2.6.1.52
   2-oxoglutarate + O-phospho-L-serine <-> 3-phospho-hydroxypyruvate + L-glutamate  (intracellular)
   Genes: BN117_1653
   KEGG R04173

5. 3-Phospho-D-glycerate:NAD+ 2-oxidoreductase, EC 1.1.1.95
   H(+) + NADH(2-) + 3-phospho-hydroxypyruvate <-> 3-phospho-D-glycerate + NAD(+)  (intracellular)
   Genes: BN117_1286 or BN117_3738 or BN117_4075
   KEGG R01513

6. 2-Phospho-D-glycerate 2,3-phosphomutase, EC 5.4.2.1, 5.4.2.4
   3-phospho-D-glycerate <-> 2-phospho-D-glycerate  (intracellular)
   Genes: BN117_0293 or BN117_1210
   KEGG R01518

7. 2-phospho-D-glycerate hydro-lyase (phosphoenolpyruvate-forming), EC 4.2.1.11
   H2O + phosphoenolpyruvate <-> 2-phospho-D-glycerate  (intracellular)
   Genes: BN117_3216
   KEGG R00658

8. (S)-malate:NAD+ oxidoreductase, EC 1.1.1.299, 1.1.1.37, 1.1.1.38
   H(+) + NADH(2-) + oxaloacetate <-> NAD(+) + (S)-malate  (intracellular)
   Genes: BN117_3196
   KEGG R00342

9. D-Glycerate:NAD+ 2-oxidoreductase, EC 1.1.1.26, 1.1.1.29, 1.1.1.79, 1.1.1.81
   H(+) + NADH(2-) + 3-hydroxypyruvate <-> D-glycerate + NAD(+)  (intracellular)
   Genes: BN117_0420
   KEGG R01388

10. Formate:NAD+ oxidoreductase, EC 1.2.1.2
   formate + NAD(+) <-> NADH(2-) + CO(2)  (intracellular)
   Genes: BN117_2002 or BN117_2004 or BN117_3545 or BN117_3546 or BN117_3549
   KEGG R00519

11. phosphate:oxaloacetate carboxy-lyase (adding phosphate;phosphoenolpyruvate-forming), EC 4.1.1.31
   H(+) + oxaloacetate + phosphate <-> CO(2) + H2O + phosphoenolpyruvate  (intracellular)
   Genes: BN117_0415 or BN117_2348
   KEGG R00345

12. carbon-monoxide,water:ferredoxin oxidoreductase, EC 1.2.7.4
   CO(2) + reduced ferredoxin <-> oxidized ferredoxin + H2O + carbon monoxide(1+)  (intracellular)
   Genes: BN117_0277 or BN117_0385 or BN117_0386
   KEGG R07157

13. carbon monoxide dehydrogenase/acetyl-CoA synthase (CODH/ACS), EC 1.2.7.4, 1.2.99.2, 2.1.1.245, 2.3.1.-, 2.3.1.169
   H(+) + acetyl-CoA(4-) + 5,6,7,8-tetrahydromethanopterin(3-) <-> CoA + 5-methyl-5,6,7,8-tetrahydromethanopterin + carbon monoxide(1+)  (intracellular)
   Genes: BN117_0277 or BN117_0385 or BN117_0386
   KEGG R09096

14. pyruvate:ferredoxin 2-oxidoreductase (CoA-acetylating), EC 1.2.7.-, 1.2.7.1
   H(+) + CO(2) + reduced ferredoxin + acetyl-CoA(4-) <-> CoA + oxidized ferredoxin + pyruvate  (intracellular)
   Genes: BN117_2394 or BN117_2395 or BN117_2396 or BN117_2745 or BN117_3179 or BN117_3184 or BN117_4295 or BN117_4303 or BN117_4305 or BN117_4306
   KEGG R01196

15. ATP:pyruvate,water phosphotransferase, EC 2.7.9.2
   H2O + pyruvate + ATP <-> 2 H(+) + AMP + phosphoenolpyruvate + phosphate  (intracellular)
   Genes: BN117_2455 or BN117_1014
   KEGG R00199

16. formate:NADP+ oxidoreductase, EC 1.2.1.2, 1.2.1.43
   formate + NADP(+) <-> CO(2) + NADPH  (intracellular)
   Genes: BN117_2002 or BN117_2004 or BN117_3545 or BN117_3546 or BN117_3549
   KEGG R00134

17. S-(hydroxymethyl)glutathione dehydrogenase, EC 1.-.-.-, 1.1.1.284
   H(+) + NADH(2-) + S-formylglutathionate(1-) <-> S-(hydroxymethyl)glutathione(1-) + NAD(+)  (intracellular)
   Genes: BN117_4384
   KEGG R06983

18. methanol:NAD+ oxidoreductase, EC 1.1.1.244
   H(+) + NADH(2-) + formaldehyde <-> methanol + NAD(+)  (intracellular)
   Genes: BN117_4539
   KEGG R00605

19. Methanol:oxygen oxidereductase, EC 1.1.3.13
   hydrogen peroxide + formaldehyde <-> methanol + dioxygen  (intracellular)
   Genes: BN117_4539
   KEGG R00608

20. methanol:ferricytochrome-c oxidoreductase, EC 1.1.2.7
   2 H(+) + 2 ferrocytochrome c + formaldehyde <-> methanol + 2 ferricytochrome c  (intracellular)
   Genes: BN117_4539
   KEGG R01146

21. O-phospho-L-serine phosphohydrolase, EC 3.1.3.2, 3.1.3.26, 3.1.3.3, 3.1.3.8
   H2O + O-phospho-L-serine <-> L-serine + phosphate  (intracellular)
   Genes: BN117_3332
   KEGG R00582

22. L-Serine:glyoxylate aminotransferase, EC 2.6.1.45
   L-serine + glyoxylate <-> glycine + 3-hydroxypyruvate  (intracellular)
   Genes: BN117_4271 or BN117_3949
   KEGG R00588

23. 5,10-Methylenetetrahydrofolate:glycine hydroxymethyltransferase, EC 2.1.2.1
   (6R)-5,10-methylenetetrahydrofolate + H2O + glycine <-> L-serine + (6S)-5,6,7,8-tetrahydrofolate  (intracellular)
   Genes: BN117_3949 or BN117_0800
   KEGG R00945

24. 5,10-methylenetetrahydromethanopterin:glycine hydroxymethyltransferase, EC 2.1.2.-, 2.1.2.1
   H2O + glycine + 5,10-methylenetetrahydromethanopterin(3-) <-> L-serine + 5,6,7,8-tetrahydromethanopterin(3-)  (intracellular)
   Genes: BN117_3949
   KEGG R09099

25. acetyl-CoA:phosphate acetyltransferase, EC 2.3.1.8
   CoA + acetyl phosphate(2-) <-> acetyl-CoA(4-) + phosphate  (intracellular)
   Genes: BN117_3483
   KEGG R00230

26. Acetate:CoA ligase (AMP-forming), EC 6.2.1.1
   diphosphate(3-) + AMP + acetyl-CoA(4-) <-> CoA + acetate + ATP  (intracellular)
   Genes: BN117_0575 or BN117_3207 or BN117_3238
   KEGG R00235

27. ATP:acetate phosphotransferase, EC 2.7.2.1, 2.7.2.15
   acetyl phosphate(2-) + ADP <-> acetate + ATP  (intracellular)
   Genes: BN117_3484
   KEGG R00315

28. S-Formylglutathione hydrolase, EC 3.1.2.12
   H2O + S-formylglutathionate(1-) <-> H(+) + formate + glutathione  (intracellular)
   Genes: BN117_4383
   KEGG R00527

Genes: BN117_3460, BN117_3216, BN117_0293, BN117_1210, BN117_1808, BN117_0575, BN117_3207, BN117_3238, BN117_3196, BN117_4271, BN117_3949, BN117_1286, BN117_3738, BN117_4075, BN117_1653, BN117_3332, BN117_0800, BN117_0420, BN117_3483, BN117_3484, BN117_0415, BN117_2348, BN117_2455, BN117_1014, BN117_2002, BN117_2004, BN117_3545, BN117_3546, BN117_3549, BN117_0277, BN117_0385, BN117_0386, BN117_4383, BN117_4384, BN117_4539, BN117_2394, BN117_2395, BN117_2396, BN117_2745, BN117_3179, BN117_3184, BN117_4295, BN117_4303, BN117_4305, BN117_4306

Subsystem: Methane metabolism